Gut microbiome atlas model msp_0521: Pentose and glucuronate interconversions
Organism: [Ruminococcaceae] bacterium CIM:MAG 1403 (metagenomic species pangenome msp_0521)
17 reactions.
The model file names no subsystems; reactions are grouped by the subsystem or pathway that their identifiers have in BiGG, VMH, KEGG or MetaCyc, so a group may be only a fragment of its pathway.

reaction | equation | compartment | EC | gene rule | PMID
rxn00213: UTP:alpha-D-glucose-1-phosphate uridylyltransferase | UTP + Glucose-1-phosphate <-> PPi + UDP-glucose | cytosol | 2.7.7.9 | - | -
rxn00211: UDPglucose:NAD+ oxidoreductase | H2O + 2 NAD + UDP-glucose -> 2 NADH + 3 H+ + UDPglucuronate | cytosol | 1.1.1.22 | - | -
rxn01042: D-xylose:NADP+ 1-oxidoreductase | NADP + Xylose <-> NADPH + H+ + D-Xylonolactone | cytosol | 1.1.1.179 | - | -
rxn01044: D-Xylose ketol-isomerase | Xylose <-> D-Lyxulose | cytosol | 5.3.1.5 | - | -
rxn01199: ATP:D-xylulose 5-phosphotransferase | ATP + D-Lyxulose -> ADP + D-Xylulose5-phosphate | cytosol | 2.7.1.17 | - | -
rxn04941: D-arabinitol:NADP+ oxidoreductase | NADPH + H+ + D-Lyxulose -> NADP + D-Lyxitol | cytosol | 1.1.1.287 | - | -
rxn04942: D-arabinitol:NADP+ oxidoreductase | NADP + D-Lyxitol <-> NADPH + H+ + D-Ribulose | cytosol | 1.1.1.287 | - | -
rxn01124: 2-Dehydro-3-deoxy-D-gluconate:NAD+ 5-oxidoreductase | NADH + H+ + 2,5-Diketo-3-deoxy-D-gluconate -> NAD + 2-keto-3-deoxygluconate | cytosol | 1.1.1.125, 1.1.1.127 | - | -
rxn01389: ATP:L-xylulose 5-phosphotransferase | ATP + L-Lyxulose -> ADP + L-Xylulose 5-phosphate | cytosol | 2.7.1.53 | - | -
rxn02321: L-ribulose-5-phosphate 3-epimerase | L-ribulose-5-phosphate <-> L-Xylulose 5-phosphate | cytosol | 5.1.3.22, 5.-.-.- | - | -
rxn01390: ATP:L-rhamnulose 1-phosphotransferase | ATP + L-Lyxulose <-> ADP + L-Xylulose 1-phosphate | cytosol | 2.7.1.5 | - | -
rxn03885: D-mannonate hydro-lyase | D-Mannonate -> H2O + 2-keto-3-deoxygluconate | cytosol | 4.2.1.8 | - | -
rxn04930: ATP:3-dehydro-L-gulonate 6-phosphotransferase | ATP + 3-Dehydro-L-gulonate -> ADP + 3-keto-L-gulonate-6-phosphate | cytosol | 2.7.1.53 | - | -
rxn05122 | H2O + Digalacturonate -> 2 D-Galacturonate | cytosol | 3.2.1.67 | - | -
rxn01457: D-Galacturonate ketol-isomerase | D-Galacturonate <-> D-Tagaturonate | cytosol | 5.3.1.12 | - | -
rxn06005: beta-D-Glucuronoside glucuronosohydrolase | H2O + Glucuronide -> Alcohol + Glucuronate | cytosol | 3.2.1.31 | - | -
rxn01080: D-Glucuronate ketol-isomerase | Glucuronate <-> D-Fructuronate | cytosol | 5.3.1.12 | - | -